One subsystem of Enterobacter-Hormaechei (paromita98/RECONSTRUCTION-OF-GENOME-SCALE-METABOLIC-MODEL), a genome-scale metabolic model of Enterobacter hormaechei: 4 reactions and 4 genes.

1. L-histidine ammonia-lyase (urocanate-forming), EC 4.3.1.3
   L-Histidine => NH3 + Urocanate  (cytosol)
   Genes: NZ_CP035385_1_1369679_1371190

2. 4,5-Dihydro-4-oxo-5-imidazolepropanoate hydro-lyase, EC 4.2.1.49
   H2O + Urocanate => H+ + 4-Imidazolone-5-propanoate  (cytosol)
   Genes: NZ_CP035385_1_1367994_1369655

3. 4-imidazolone-5-propanoate amidohydrolase, EC 3.5.2.7
   H2O + H+ + 4-Imidazolone-5-propanoate => N-Formimino-L-glutamate  (cytosol)
   Genes: NZ_CP035385_1_1364954_1366171

4. 5,10-Methenyltetrahydrofolate 5-hydrolase(decyclizing), EC 3.5.4.9
   H2O + 5-10-Methenyltetrahydrofolate <=> H+ + 10-Formyltetrahydrofolate  (cytosol)
   Genes: NZ_CP035385_1_1121555_1120695

Genes: NZ_CP035385_1_1369679_1371190, NZ_CP035385_1_1121555_1120695, NZ_CP035385_1_1364954_1366171, NZ_CP035385_1_1367994_1369655

Subsystem: L-histidine degradation III